Path2Models BMID000000141376: Nicotinate and nicotinamide metabolism
Organism: Phenylobacterium zucineum (strain HLK1)
17 reactions and 14 genes.
The model assigns no subsystems; reactions are grouped by the KEGG pathway of their KEGG reaction, so a group may be only a fragment of its pathway. Arrows are two-way because the pipeline did not curate directions.

1. L-aspartate:oxygen oxidoreductase (MNXR55085_i), EC 1.4.3.16
   H(+) + hydrogen peroxide + Iminoaspartate <=> dioxygen + L-aspartate(1-)  (intracellular)
   Genes: PHZ_c2608

2. L-aspartate:NADP+ oxidoreductase (deaminating) (MNXR60407_i), EC 1.4.1.21
   H(+) + H(+) + Iminoaspartate + NADPH <=> L-aspartate(1-) + NADP(+)  (intracellular)
   Genes: PHZ_c2608

3. L-aspartate:NAD+ oxidoreductase (deaminating) (MNXR55081_i), EC 1.4.1.21
   H(+) + H(+) + NADH(2-) + Iminoaspartate <=> L-aspartate(1-) + NAD(+)  (intracellular)
   Genes: PHZ_c2608

4. Deamido-NAD+:L-glutamine amido-ligase (AMP-forming) (MNXR33034_i), EC 6.3.1.5, 6.3.5.1
   H2O + ATP + deamido-NAD(2-) + L-glutamine zwitterion <=> H(+) + diphosphate(3-) + AMP + NAD(+) + L-glutamate  (intracellular)
   Genes: PHZ_c1931

5. NAD+ phosphohydrolase (MNXR3745_i), EC 3.6.1.22, 3.6.1.9, 6.5.1.2
   H2O + NAD(+) <=> 2 H(+) + AMP + beta-nicotinamide D-ribonucleotide  (intracellular)
   Genes: PHZ_c0363

6. ATP:nicotinamide-nucleotide adenylyltransferase (MNXR3827_i), EC 2.7.7.1, 2.7.7.18
   H(+) + ATP + beta-nicotinamide D-ribonucleotide <=> diphosphate(3-) + NAD(+)  (intracellular)
   Genes: PHZ_c0251

7. ATP:NAD+ 2'-phosphotransferase (MNXR3759_i), EC 2.7.1.23
   H(+) + NADP(+) + ADP <=> ATP + NAD(+)  (intracellular)
   Genes: PHZ_c1180 or PHZ_c3101 or PHZ_c3102 or PHZ_c3103

8. NADPH:NAD+ oxidoreductase (MNXR3771_i), EC 1.6.1.1, 1.6.1.2
   NADPH + NAD(+) <=> NADH(2-) + NADP(+)  (intracellular)
   Genes: PHZ_c3101 or PHZ_c3102 or PHZ_c3103 or PHZ_c1180

9. deamido-NAD+:ammonia ligase (AMP-forming) (MNXR3769_i), EC 6.3.1.5, 6.3.5.1
   H(+) + diphosphate(3-) + AMP + NAD(+) <=> NH4(+) + ATP + deamido-NAD(2-)  (intracellular)
   Genes: PHZ_c1931

10. Deamino-NAD+ nucleotidohydrolase (MNXR1659_i), EC 3.6.1.22, 3.6.1.9
   H2O + deamido-NAD(2-) <=> 2 H(+) + AMP + nicotinate beta-D-ribonucleotide  (intracellular)
   Genes: PHZ_c0363

11. Nicotinate-nucleotide:pyrophosphate phosphoribosyltransferase (carboxylating) (MNXR55770_i), EC 2.4.2.19
   2 H(+) + 5-phosphoribosyl diphosphate + quinolinate(2-) <=> diphosphate(3-) + CO(2) + nicotinate beta-D-ribonucleotide  (intracellular)
   Genes: PHZ_c2609

12. Nicotinate D-ribonucleotide phosphohydrolase (MNXR3870_i), EC 3.1.3.5
   nicotinate beta-D-ribonucleotide + H2O <=> beta-D-ribosylnicotinate + phosphate  (intracellular)
   Genes: PHZ_c1959

13. ATP:nicotinamide-nucleotide adenylyltransferase (MNXR3836_i), EC 2.7.7.1, 2.7.7.18
   H(+) + nicotinate beta-D-ribonucleotide + ATP <=> diphosphate(3-) + deamido-NAD(2-)  (intracellular)
   Genes: PHZ_c0251

14. Nicotinate D-ribonucleotide:diphosphate phosphoribosyltransferase (MNXR55749_i), EC 2.4.2.11
   H(+) + nicotinate + 5-phosphoribosyl diphosphate <=> diphosphate(3-) + nicotinate beta-D-ribonucleotide  (intracellular)
   Genes: PHZ_c0648 or PHZ_c3227

15. Nicotinamide amidohydrolase (MNXR3835_i), EC 3.5.1.19
   H2O + nicotinamide <=> NH4(+) + nicotinate  (intracellular)
   Genes: PHZ_c0647

16. Nicotinamide ribonucleotide phosphohydrolase (MNXR15016_i), EC 3.1.3.5
   H2O + beta-nicotinamide D-ribonucleotide <=> beta-nicotinamide D-riboside + phosphate  (intracellular)
   Genes: PHZ_c1959

17. glycerone phosphate:iminosuccinate alkyltransferase (cyclizing) (MNXR55871_i), EC 2.5.1.72
   Iminoaspartate + glycerone phosphate <=> 2 H2O + quinolinate(2-) + phosphate  (intracellular)
   Genes: PHZ_c2607

Genes: PHZ_c0363, PHZ_c2608, PHZ_c2607, PHZ_c2609, PHZ_c1959, PHZ_c0251, PHZ_c1931, PHZ_c0648, PHZ_c3227, PHZ_c0647, PHZ_c1180, PHZ_c3101, PHZ_c3102, PHZ_c3103